Inorganic Ion Transport and Metabolism in Xenorhabdus bovienii SS-2004
Subsystem of KBase model GCF_000027225.1, a genome-scale metabolic model of Xenorhabdus bovienii SS-2004. It holds 9 reactions and 18 genes.
The model file names no subsystems; reactions are grouped by the subsystem or pathway that their identifiers have in BiGG, VMH, KEGG or MetaCyc, so a group may be only a fragment of its pathway.

reaction | equation | compartment | EC | gene rule | PMID
rxn05516_c0: Cadmium-translocating P-type ATPase | H2O [cytosol] + ATP [cytosol] + Cd2+ [cytosol] -> ADP [cytosol] + Phosphate [cytosol] + H+ [cytosol] + Cd2+ [extracellular space] | several | 3.6.3.3, 3.6.3.46, 3.A.3.-.- | XBJ1_RS06860 and XBJ1_RS02375 | -
rxn05555_c0: iron (II) transport via ABC system | H2O [cytosol] + ATP [cytosol] + Fe2+ [extracellular space] -> ADP [cytosol] + Phosphate [cytosol] + H+ [cytosol] + Fe2+ [cytosol] | several | - | XBJ1_RS00730 | -
rxn05145_c0: phosphate-transporting ATPase | H2O [cytosol] + ATP [cytosol] + Phosphate [extracellular space] <-> ADP [cytosol] + 2 Phosphate [cytosol] + H+ [cytosol] | several | 3.6.3.27, 3.A.1.7.-, 7.3.2.1 | XBJ1_RS00825 and XBJ1_RS00820 and XBJ1_RS00830 and XBJ1_RS00835 | -
rxn05150_c0: zinc transport via ABC system | H2O [cytosol] + ATP [cytosol] + Zn2+ [extracellular space] -> ADP [cytosol] + Phosphate [cytosol] + Zn2+ [cytosol] + H+ [cytosol] | several | 3.A.1.15.-, 7.2.2.s | XBJ1_RS09455 and XBJ1_RS09460 and XBJ1_RS09450 | -
rxn10168_c0: K(+)-importing ATPase | H2O [cytosol] + ATP [cytosol] + K+ [extracellular space] -> ADP [cytosol] + Phosphate [cytosol] + H+ [cytosol] + K+ [cytosol] | several | 3.6.3.10, 3.6.3.12, 7.2.2.d | XBJ1_RS04620 or XBJ1_RS04615 or XBJ1_RS04625 | -
rxn05153_c0: sulfate-transporting ATPase | H2O [cytosol] + ATP [cytosol] + Sulfate [extracellular space] -> ADP [cytosol] + Phosphate [cytosol] + Sulfate [cytosol] + H+ [cytosol] | several | 3.6.3.25 | XBJ1_RS13235 or (XBJ1_RS13270 and XBJ1_RS13275 and XBJ1_RS13280 and XBJ1_RS13265) | -
rxn05195_c0: ATP phosphohydrolase (ferric-ion-transporting) | H2O [cytosol] + ATP [cytosol] + fe3 [extracellular space] -> ADP [cytosol] + Phosphate [cytosol] + H+ [cytosol] + fe3 [cytosol] | several | 3.6.3.30, 7.2.2.e | - | -
rxn10343_c0: Mercury (Hg+2) ABC transporter | H2O [cytosol] + ATP [cytosol] + Hg2+ [cytosol] -> ADP [cytosol] + Phosphate [cytosol] + H+ [cytosol] + Hg2+ [extracellular space] | several | - | XBJ1_RS06860 and XBJ1_RS02375 | -
rxn05176_c0: thiosulfate transport via ABC system | H2O [cytosol] + ATP [cytosol] + H2S2O3 [extracellular space] -> ADP [cytosol] + Phosphate [cytosol] + H+ [cytosol] + H2S2O3 [cytosol] | several | 3.6.3.25, 7.3.2.d | XBJ1_RS13280 or XBJ1_RS13265 | -